One subsystem of Path2Models BMID000000142105, a genome-scale metabolic model of Acidovorax sp. KKS102: 1 reaction and 1 gene.
The model assigns no subsystems; reactions are grouped by the KEGG pathway of their KEGG reaction, so a group may be only a fragment of its pathway. Arrows are two-way because the pipeline did not curate directions.

1. (1S,2R)-1-C-(indol-3-yl)glycerol 3-phosphate D-glyceraldehyde-3-phosphate-lyase, EC 4.1.2.8, 4.2.1.20
   indole + D-glyceraldehyde 3-phosphate ⇌ (1S,2R)-1-C-(indol-3-yl)glycerol 3-phosphate(2-)  (intracellular)
   Genes: C380_07420

Subsystem: Benzoxazinoid biosynthesis